mixed acid fermentation in Intestinibacter bartlettii DSM 16795
Subsystem of Generated by homology with MetaCyc database (JunGeng/Microbiota-D3), a genome-scale metabolic model of Intestinibacter bartlettii DSM 16795. It holds 7 reactions and 7 genes.

- (S)-malate <=> fumarate + H2O in the system. fumarase;fumarate hydratase;fumarase C;fumarase A;fumarase B (EC 4.2.1.2), encoded by NQ514_RS12020 [WP_007286156.1].
- formate + H+ => CO2 + H2 in the system. formate hydrogenlyase complex, encoded by NQ514_RS03120 [WP_007285432.1] or fdhF [WP_078687976.1].
- ethanol + NAD+ <=> acetaldehyde + NADH + H+ in the system. alcohol dehydrogenase;ethanol dehydrogenase;NAD-dependent alcohol dehydrogenase;ethanol:NAD+ oxidoreductase (EC 1.1.1.1), encoded by adhE [WP_078687971.1].
- acetaldehyde + CoA + NAD+ <=> acetyl-CoA + NADH + H+ in the system. acetaldehyde dehydrogenase (acylating);acetaldehyde dehydrogenase (acetylating);acylating aldehyde dehydrogenase (EC 1.2.1.10), encoded by adhE [WP_078687971.1].
- acetyl-CoA + phosphate <=> acetyl phosphate + CoA in the system. phosphate acetyltransferase;phosphotransacetylase (EC 2.3.1.8), encoded by pduL [WP_007287926.1].
- acetate + ATP <=> acetyl phosphate + ADP in the system. acetate kinase (EC 2.7.2.1), encoded by NQ514_RS06225 [WP_007287363.1].
- ADP + phosphoenolpyruvate + H+ => ATP + pyruvate in the system. pyruvate kinase (EC 2.7.1.40), encoded by pyk [WP_007285450.1].